Aminosugar metabolism in Parabacteroides distasonis ATCC 8503
Subsystem of Parabacteroides distasonis ATCC 8503 (maitevs/proyecto_redes), a genome-scale metabolic model of Parabacteroides distasonis ATCC 8503. It holds 5 reactions and 8 genes.
The model file names no subsystems; reactions are grouped by the subsystem or pathway that their identifiers have in BiGG, VMH, KEGG or MetaCyc, so a group may be only a fragment of its pathway.

reaction | equation | compartment | EC | gene rule | PMID
HEX10: Hexokinase (D-Glucosamine:ATP) | ATP-energy + D-Glucosamine -> ADP + D-Glucosamine 6-phosphate + H+ | cytosol | 2.7.1.1, 2.7.1.8 | - | -
UAG2EMA: UDP-N-acetyl-D-glucosamine 2-epimerase (Hydrolysis) | H2O + UDP-N-acetyl-alpha-D-glucosamine(2-) <-> N-acetyl-D-mannosamine + H+ + UDP | cytosol | 3.2.1.183, 5.1.3.14, 5.1.3.7 | 435591.18.peg.1612 or 435591.18.peg.40 or 435591.18.peg.575 or 435591.18.peg.3909 | -
ACGAM2E: N-Acetylglucosamine 2-Epimerase | N-acetyl-D-glucosamine <-> N-acetyl-D-mannosamine | cytosol | 5.1.3.8 | 435591.18.peg.54 or 435591.18.peg.2976 | -
UAGCVT_r: UDP-N-acetylglucosamine 1-carboxyvinyltransferase (EC 2.5.1.7) | Phosphoenolpyruvate + UDP-N-acetyl-alpha-D-glucosamine(2-) <-> phosphate + UDP-N-acetyl-3-O-(1-carboxyvinyl)-D-glucosamine | cytosol | 2.5.1.7 | 435591.18.peg.476 | -
UACMAMAT: Beta-1,4-N-acetylmannosaminyltransferase | UDP-N-acetyl-D-mannosamine + Undecaprenyl diphospho-N-acetyl-glucosamine <-> N-Acetyl-beta-D-mannosaminyl-1,4-N-acetyl-D- glucosaminyldiphosphoundecaprenol + H+ + UDP | cytosol | - | 435591.18.peg.39 | -